C_beijerinckii_791 (DriesClose/Validation-PaRMMoSaHN): stearate biosynthesis II (bacteria and plants)
Organism: an organism or community that the file does not name
96 reactions and 12 genes.

reaction | equation | compartment | EC | gene rule | PMID
Butanoate:CoA ligase (AMP-forming) | ATP + CoA + Butyrate -> PPi + H+ + AMP + Butyryl-CoA | cytosol | 6.2.1.3 | HFBJIN_10905 | -
Palmitate:CoA ligase (AMP-forming) | ATP + CoA + Palmitate -> PPi + H+ + AMP + Palmitoyl-CoA | cytosol | 6.2.1.3 | HFBJIN_10905 | -
FACOAL140(ISO) | ATP + CoA + fa1 -> PPi + AMP + fa1coa | cytosol | 6.2.1.3 | HFBJIN_10905 | -
FACOAL150(anteiso) | ATP + CoA + fa4 -> PPi + AMP + fa4coa | cytosol | 6.2.1.3 | HFBJIN_10905 | -
FACOAL150(ISO) | ATP + CoA + fa3 -> PPi + AMP + fa3coa | cytosol | 6.2.1.3 | HFBJIN_10905 | -
FACOAL160(ISO) | ATP + CoA + fa6 -> PPi + AMP + fa6coa | cytosol | 6.2.1.3 | HFBJIN_10905 | -
FACOAL170(anteiso) | ATP + CoA + fa12 -> PPi + AMP + fa12coa | cytosol | 6.2.1.3 | HFBJIN_10905 | -
FACOAL170(ISO) | ATP + CoA + fa11 -> PPi + AMP + fa11coa | cytosol | 6.2.1.3 | HFBJIN_10905 | -
Dodecanoyl-[acyl-carrier protein]:malonyl-CoA C-acyltransferase(decarboxylating, oxoacyl- and enoyl-reducing) | H+ + NADH + (2E)-Dodecenoyl-[acp] -> NAD + Dodecanoyl-ACP | cytosol | 1.3.1.9 | HFBJIN_10850 or HFBJIN_10905 | -
dodecanoyl-[acyl-carrier-protein]:malonyl-[acyl-carrier-protein] C-acyltransferase (decarboxylating) | H+ + Dodecanoyl-ACP + Malonyl-acyl-carrierprotein- -> CO2 + 3-oxotetradecanoyl-acp + ACP | cytosol | 2.3.1.179, 2.3.1.41 | HFBJIN_05810 or HFBJIN_05830 or HFBJIN_10905 or HFBJIN_20365 | -
(3R)-3-Hydroxytetradecanoyl-[acyl-carrier-protein]:NADP+ oxidoreductase | NADP + HMA <-> H+ + NADPH + 3-oxotetradecanoyl-acp | cytosol | 2.3.1.86 | HFBJIN_10905 or HFBJIN_12485 or HFBJIN_17465 or HFBJIN_19930 | -
Dodecanoyl-[acyl-carrier-protein] hydrolase | H2O + Dodecanoyl-ACP -> H+ + ACP + ddca | cytosol | 3.1.2.21 | HFBJIN_03300 or HFBJIN_07820 or HFBJIN_24465 | -
acyl-coenzyme A ligase | ATP + CoA + ddca -> PPi + H+ + AMP + Lauroyl-CoA | cytosol | 6.2.1.3 | HFBJIN_10905 | -
(3R)-3-Hydroxybutanoyl-[acyl-carrier-protein] hydro-lyase | (R)-3-Hydroxybutanoyl-[acyl-carrier protein] -> H2O + But-2-enoyl-[acyl-carrier protein] | cytosol | 4.2.1.59, 4.2.1.58, 4.2.1.60, 4.2.1.61 | HFBJIN_05840 | -
Butyryl-[acyl-carrier protein]:malonyl-CoA C-acyltransferase(decarboxylating, oxoacyl- and enoyl-reducing) | H+ + NADH + But-2-enoyl-[acyl-carrier protein] -> NAD + Butyryl-ACP | cytosol | 1.3.1.9 | HFBJIN_10850 or HFBJIN_10905 | -
butyryl-[acyl-carrier protein]:malonyl-[acyl-carrier-protein] C-acyltransferase (decarboxylating) | H+ + Butyryl-ACP + Malonyl-acyl-carrierprotein- -> CO2 + 3-Oxohexanoyl-[acp] + ACP | cytosol | 2.3.1.179, 2.3.1.41 | HFBJIN_05810 or HFBJIN_05830 or HFBJIN_10905 or HFBJIN_20365 | -
(3R)-3-Hydroxyhexanoyl-[acyl-carrier-protein]:NADP+ oxidoreductase | NADP + D-3-Hydroxyhexanoyl-[acp] <-> H+ + NADPH + 3-Oxohexanoyl-[acp] | cytosol | 2.3.1.86 | HFBJIN_10905 or HFBJIN_12485 or HFBJIN_17465 or HFBJIN_19930 | -
3-hydroxyacyl-[acyl-carrier-protein] dehydratase (n-C4:0) | (R)-3-Hydroxyacyl-[acyl-carrier protein] <-> H2O + But-2-enoyl-[acyl-carrier protein] | cytosol | 4.2.1.59, 4.2.1.58, 4.2.1.60, 4.2.1.61 | HFBJIN_05840 | -
(3R)-3-Hydroxybutanoyl-[acyl-carrier-protein] hydro-lyase | D-3-Hydroxyhexanoyl-[acp] <-> H2O + (2E)-Hexenoyl-[acp] | cytosol | 2.3.1.86 | HFBJIN_05840 or HFBJIN_10905 | -
Hexanoyl-[acyl-carrier protein]:malonyl-CoA C-acyltransferase(decarboxylating, oxoacyl- and enoyl-reducing) | H+ + NADH + (2E)-Hexenoyl-[acp] -> NAD + Hexanoyl-ACP | cytosol | 1.3.1.9 | HFBJIN_10850 or HFBJIN_10905 | -
hexanoyl-[acyl-carrier protein]:malonyl-[acyl-carrier-protein] C-acyltransferase (decarboxylating) | H+ + Hexanoyl-ACP + Malonyl-acyl-carrierprotein- -> CO2 + 3-oxooctanoyl-acp + ACP | cytosol | 2.3.1.179, 2.3.1.41 | HFBJIN_05810 or HFBJIN_05830 or HFBJIN_10905 or HFBJIN_20365 | -
(3R)-3-Hydroxyoctanoyl-[acyl-carrier-protein]:NADP+ oxidoreductase | NADP + (R)-3-Hydroxyoctanoyl-[acyl-carrier protein] <-> H+ + NADPH + 3-oxooctanoyl-acp | cytosol | 2.3.1.86 | HFBJIN_10905 or HFBJIN_12485 or HFBJIN_17465 or HFBJIN_19930 | -
(3R)-3-Hydroxypalmitoyl-[acyl-carrier-protein] hydro-lyase | R-3-hydroxypalmitoyl-acyl-carrierprotein- <-> H2O + (2E)-Hexadecenoyl-[acp] | cytosol | 2.3.1.86 | HFBJIN_05840 or HFBJIN_10905 | -
Hexadecanoyl-[acyl-carrier protein]:malonyl-CoA C-acyltransferase(decarboxylating, oxoacyl- and enoyl-reducing) | H+ + NADH + (2E)-Hexadecenoyl-[acp] -> NAD + hexadecanoyl-acp | cytosol | 1.3.1.9 | HFBJIN_10850 or HFBJIN_10905 | -
trans hexadecenoyl-[acp] reductase | H+ + NADH + (2E)-Hexadecenoyl-[acp] -> NAD + Palmitoyl-ACP | cytosol | 1.3.1.9 | HFBJIN_10850 | -
3-oxoacyl-[acyl-carrier-protein] synthase (n-C18:0) | H+ + Malonyl-acyl-carrierprotein- + Palmitoyl-ACP -> CO2 + ACP + 3-Oxooctadecanoyl-[acyl-carrier protein] | cytosol | 2.3.1.179, 2.3.1.41 | HFBJIN_05830 or HFBJIN_20365 | -
3-oxoacyl-[acyl-carrier-protein] reductase (n-C18:0) | H+ + NADPH + 3-Oxooctadecanoyl-[acyl-carrier protein] <-> NADP + R-3-Hydroxyoctadecanoyl-acyl-carrierprotein- | cytosol | 1.1.1.100 | HFBJIN_12485 or HFBJIN_17465 or HFBJIN_19930 | -
3-hydroxyacyl-[acyl-carrier-protein] dehydratase (n-C18:0) | R-3-Hydroxyoctadecanoyl-acyl-carrierprotein- -> H2O + trans-octadec-2-enoyl-[acyl-carrier protein] | cytosol | 4.2.1.59, 4.2.1.58, 4.2.1.60, 4.2.1.61 | HFBJIN_05840 | -
(3R)-3-Hydroxybutanoyl-[acyl-carrier-protein] hydro-lyase | (R)-3-Hydroxyoctanoyl-[acyl-carrier protein] -> H2O + (2E)-Octenoyl-[acp] | cytosol | 2.3.1.86 | HFBJIN_05840 or HFBJIN_10905 | -
Octanoyl-[acyl-carrier protein]:malonyl-CoA C-acyltransferase(decarboxylating, oxoacyl- and enoyl-reducing) | H+ + NADH + (2E)-Octenoyl-[acp] -> NAD + Octanoyl-ACP | cytosol | 1.3.1.9 | HFBJIN_10850 or HFBJIN_10905 | -
Octanoyl-[acyl-carrier protein]:malonyl-[acyl-carrier-protein] C-acyltransferase (decarboxylating) | H+ + Octanoyl-ACP + Malonyl-acyl-carrierprotein- -> CO2 + 3-oxodecanoyl-acp + ACP | cytosol | 2.3.1.179, 2.3.1.41 | HFBJIN_05810 or HFBJIN_05830 or HFBJIN_10905 or HFBJIN_20365 | -
(3R)-3-Hydroxydecanoyl-[acyl-carrier-protein]:NADP+ oxidoreductase | H+ + NADPH + 3-oxodecanoyl-acp -> NADP + (R)-3-Hydroxydecanoyl-[acyl-carrier protein] | cytosol | 2.3.1.86 | HFBJIN_10905 or HFBJIN_12485 or HFBJIN_17465 or HFBJIN_19930 | -
(3R)-3-Hydroxybutanoyl-[acyl-carrier-protein] hydro-lyase | (R)-3-Hydroxydecanoyl-[acyl-carrier protein] <-> H2O + (2E)-Decenoyl-[acp] | cytosol | 2.3.1.86 | HFBJIN_05840 or HFBJIN_10905 | -
Decanoyl-[acyl-carrier protein]:malonyl-CoA C-acyltransferase(decarboxylating, oxoacyl- and enoyl-reducing) | H+ + NADH + (2E)-Decenoyl-[acp] -> NAD + Decanoyl-ACP | cytosol | 1.3.1.9 | HFBJIN_10850 or HFBJIN_10905 | -
Decanoyl-[acyl-carrier protein]:malonyl-[acyl-carrier-protein] C-acyltransferase (decarboxylating) | H+ + Decanoyl-ACP + Malonyl-acyl-carrierprotein- -> CO2 + 3-oxododecanoyl-acp + ACP | cytosol | 2.3.1.179, 2.3.1.41 | HFBJIN_05810 or HFBJIN_05830 or HFBJIN_10905 or HFBJIN_20365 | -
(3R)-3-Hydroxydodecanoyl-[acyl-carrier-protein]:NADP+ oxidoreductase | NADP + D-3-Hydroxydodecanoyl-[acp] <-> H+ + NADPH + 3-oxododecanoyl-acp | cytosol | 2.3.1.86 | HFBJIN_10905 or HFBJIN_12485 or HFBJIN_17465 or HFBJIN_19930 | -
fatty-acyl-ACP hydrolase | H2O + Decanoyl-ACP -> H+ + ACP + Decanoate | cytosol | 3.1.2.14 | - | -
fatty-acid--CoA ligase (decanoate), peroxisomal | ATP + CoA + Decanoate -> PPi + H+ + AMP + Decanoyl-CoA | cytosol | 6.2.1.3 | HFBJIN_10905 | -
fatty-acyl-ACP hydrolase | H2O + Octanoyl-ACP -> H+ + ACP + octanoate | cytosol | 3.1.2.14 | - | -
octanoyl-CoA ligase | ATP + CoA + octanoate -> PPi + H+ + AMP + Octanoyl-CoA | cytosol | 6.2.1.3 | HFBJIN_10905 | -
(3R)-3-Hydroxypalmitoyl-[acyl-carrier-protein] hydro-lyase | HMA <-> H2O + (2E)-Tetradecenoyl-[acp] | cytosol | 2.3.1.86 | HFBJIN_05840 or HFBJIN_10905 | -
Tetradecanoyl-[acyl-carrier protein]:malonyl-CoA C-acyltransferase(decarboxylating, oxoacyl- and enoyl-reducing) | H+ + NADH + (2E)-Tetradecenoyl-[acp] -> NAD + Myristoyl-ACP | cytosol | 1.3.1.9 | HFBJIN_10850 or HFBJIN_10905 | -
Tetradecanoyl-[acyl-carrier protein]:malonyl-[acyl-carrier-protein] C-acyltransferase (decarboxylating) | H+ + Myristoyl-ACP + Malonyl-acyl-carrierprotein- -> CO2 + 3-oxohexadecanoyl-acp + ACP | cytosol | 2.3.1.179, 2.3.1.41 | HFBJIN_05810 or HFBJIN_05830 or HFBJIN_10905 or HFBJIN_20365 | -
(3R)-3-Hydroxypalmitoyl-[acyl-carrier-protein]:NADP+ oxidoreductase | NADP + R-3-hydroxypalmitoyl-acyl-carrierprotein- <-> H+ + NADPH + 3-oxohexadecanoyl-acp | cytosol | 2.3.1.86 | HFBJIN_10905 or HFBJIN_12485 or HFBJIN_17465 or HFBJIN_19930 | -
fatty-acyl-ACP hydrolase | H2O + Myristoyl-ACP -> H+ + ACP + Myristic acid | cytosol | 3.1.2.14 | - | -
acyl-coenzyme A ligase | ATP + CoA + Myristic acid -> PPi + H+ + AMP + Myristoyl-CoA | cytosol | 6.2.1.3 | HFBJIN_10905 | -
(3R)-3-Hydroxybutanoyl-[acyl-carrier protein]:NADP+ oxidoreductase | NADP + (R)-3-Hydroxybutanoyl-[acyl-carrier protein] <-> H+ + NADPH + Acetoacetyl-ACP | cytosol | 2.3.1.86 | HFBJIN_10905 or HFBJIN_12485 or HFBJIN_17465 or HFBJIN_19930 | -
acyl-[acyl-carrier-protein]:NAD+ oxidoreductase | H+ + NADH + trans-2,3-Dehydroacyl-[acyl-carrier protein] -> NAD + Acyl-[acyl-carrier protein] | cytosol | 1.3.1.9 | HFBJIN_10850 | -
(3R)-3-Hydroxypalmitoyl-[acyl-carrier protein] hydro-lyase | R-3-hydroxypalmitoyl-acyl-carrierprotein- <-> H2O + 2-Hexadecenoyl-[acyl-carrier protein] | cytosol | 4.2.1.59, 4.2.1.58, 4.2.1.60, 4.2.1.61 | HFBJIN_05840 | -
rxn07579 | H+ + NADH + (2E)-Octadecenoyl-[acp] -> NAD + Stearoyl-[acyl-carrier protein] | cytosol | 1.3.1.9 | HFBJIN_10850 | -
RXN-9548 | H2O + Stearoyl-[acyl-carrier protein] -> H+ + ACP + ocdca | cytosol | 3.1.2.14 | - | -
acyl-coenzyme A ligase | ATP + CoA + ocdca -> PPi + H+ + AMP + strcoa | cytosol | 6.2.1.3 | HFBJIN_10905 | -
3-oxoacyl-[acyl-carrier-protein] synthase (n-C12:1) | H+ + Malonyl-acyl-carrierprotein- + cis-dec-3-enoyl-[acyl-carrier protein] -> CO2 + ACP + 3-oxo-cis-dodec-5-enoyl-[acyl-carrier protein] | cytosol | 2.3.1.179, 2.3.1.41 | HFBJIN_05830 or HFBJIN_20365 | -
3-oxoacyl-[acyl-carrier-protein] reductase (n-C12:1) | H+ + NADPH + 3-oxo-cis-dodec-5-enoyl-[acyl-carrier protein] <-> NADP + (R)-3-hydroxy-cis-dodec-5-enoyl-[acyl-carrier protein] | cytosol | 1.1.1.100 | HFBJIN_12485 or HFBJIN_17465 or HFBJIN_19930 | -
3-hydroxyacyl-[acyl-carrier-protein] dehydratase (n-C12:1) | (R)-3-hydroxy-cis-dodec-5-enoyl-[acyl-carrier protein] -> H2O + trans-3-cis-5-dodecenoyl-[acyl-carrier protein] | cytosol | 4.2.1.59, 4.2.1.58, 4.2.1.60, 4.2.1.61 | HFBJIN_05840 | -
enoyl-[acyl-carrier-protein] reductase (NADH) (n-C12:1) | H+ + NADH + trans-3-cis-5-dodecenoyl-[acyl-carrier protein] <-> NAD + cis-dodec-5-enoyl-[acyl-carrier protein] | cytosol | 1.3.1.9 | HFBJIN_10850 | -
3-oxoacyl-[acyl-carrier-protein] synthase (n-C14:1) | H+ + Malonyl-acyl-carrierprotein- + cis-dodec-5-enoyl-[acyl-carrier protein] -> CO2 + ACP + 3-oxo-cis-myristol-7-eoyl-[acyl-carrier protein] | cytosol | 2.3.1.179, 2.3.1.41 | HFBJIN_05830 or HFBJIN_20365 | -
3-oxoacyl-[acyl-carrier-protein] reductase (n-C14:1) | H+ + NADPH + 3-oxo-cis-myristol-7-eoyl-[acyl-carrier protein] <-> NADP + (R)-3-hydroxy-cis-myristol-7-eoyl-[acyl-carrier protein] | cytosol | 1.1.1.100 | HFBJIN_12485 or HFBJIN_17465 or HFBJIN_19930 | -
3-hydroxyacyl-[acyl-carrier-protein] dehydratase (n-C14:1) | (R)-3-hydroxy-cis-myristol-7-eoyl-[acyl-carrier protein] -> H2O + trans-3-cis-7-myristoleoyl-[acyl-carrier protein] | cytosol | 4.2.1.59, 4.2.1.58, 4.2.1.60, 4.2.1.61 | HFBJIN_05840 | -
enoyl-[acyl-carrier-protein] reductase (NADH) (n-C14:1) | H+ + NADH + trans-3-cis-7-myristoleoyl-[acyl-carrier protein] <-> NAD + Tetradecenoyl-ACP | cytosol | 1.3.1.9 | HFBJIN_10850 | -
3-oxoacyl-[acyl-carrier-protein] synthase (n-C16:1) | H+ + Malonyl-acyl-carrierprotein- + Tetradecenoyl-ACP -> CO2 + ACP + 3-oxo-cis-palm-9-eoyl-[acyl-carrier protein] | cytosol | 2.3.1.179, 2.3.1.41 | HFBJIN_05830 or HFBJIN_20365 | -
3-oxoacyl-[acyl-carrier-protein] reductase (n-C16:1) | H+ + NADPH + 3-oxo-cis-palm-9-eoyl-[acyl-carrier protein] <-> NADP + (R)-3-hydroxy-cis-palm-9-eoyl-[acyl-carrier protein] | cytosol | 1.1.1.100 | HFBJIN_12485 or HFBJIN_17465 or HFBJIN_19930 | -
3-hydroxyacyl-[acyl-carrier-protein] dehydratase (n-C16:1) | (R)-3-hydroxy-cis-palm-9-eoyl-[acyl-carrier protein] -> H2O + trans-3-cis-9-palmitoleoyl-[acyl-carrier protein] | cytosol | 4.2.1.59, 4.2.1.58, 4.2.1.60, 4.2.1.61 | HFBJIN_05840 | -
enoyl-[acyl-carrier-protein] reductase (NADH) (n-C16:1) | H+ + NADH + trans-3-cis-9-palmitoleoyl-[acyl-carrier protein] <-> NAD + Hexadecenoyl-ACP | cytosol | 1.3.1.9 | HFBJIN_10850 | -
3-oxoacyl-[acyl-carrier-protein] synthase (n-C18:1) | H+ + Malonyl-acyl-carrierprotein- + Hexadecenoyl-ACP -> CO2 + ACP + 3-oxo-cis-vacc-11-enoyl-[acyl-carrier protein] | cytosol | 2.3.1.179, 2.3.1.41 | HFBJIN_05830 or HFBJIN_20365 | -
3-oxoacyl-[acyl-carrier-protein] reductase (n-C18:1) | H+ + NADPH + 3-oxo-cis-vacc-11-enoyl-[acyl-carrier protein] <-> NADP + (R)-3-hydroxy-cis-vacc-11-enoyl-[acyl-carrier protein] | cytosol | 1.1.1.100 | HFBJIN_12485 or HFBJIN_17465 or HFBJIN_19930 | -
3-hydroxyacyl-[acyl-carrier-protein] dehydratase (n-C18:1) | (R)-3-hydroxy-cis-vacc-11-enoyl-[acyl-carrier protein] -> H2O + trans-3-cis-11-vacceoyl-[acyl-carrier protein] | cytosol | 4.2.1.59, 4.2.1.58, 4.2.1.60, 4.2.1.61 | HFBJIN_05840 | -
enoyl-[acyl-carrier-protein] reductase (NADH) (n-C18:1) | H+ + NADH + trans-3-cis-11-vacceoyl-[acyl-carrier protein] <-> NAD + Octadecenoyl-ACP | cytosol | 1.3.1.9 | HFBJIN_10850 | -
fatty-acid-CoA ligase (decanoate transport via vectoral Co-A coupling) | ATP [cytosol] + CoA [cytosol] + H+ [extracellular space] + Decanoate [extracellular space] -> PPi [cytosol] + 2 H+ [cytosol] + AMP [cytosol] + Decanoyl-CoA [cytosol] | several | 6.2.1.3 | HFBJIN_10905 | -
fatty-acid-CoA ligase (dodecanoate transport via vectoral Co-A coupling) | ATP [cytosol] + CoA [cytosol] + H+ [extracellular space] + ddca [extracellular space] -> PPi [cytosol] + 2 H+ [cytosol] + AMP [cytosol] + Lauroyl-CoA [cytosol] | several | 6.2.1.3 | HFBJIN_10905 | -
fatty-acid-CoA ligase (tetradecanoate transport via vectoral Co-A coupling) | ATP [cytosol] + CoA [cytosol] + H+ [extracellular space] + Myristic acid [extracellular space] -> PPi [cytosol] + 2 H+ [cytosol] + AMP [cytosol] + Myristoyl-CoA [cytosol] | several | 6.2.1.3 | HFBJIN_10905 | -
fatty-acid-CoA ligase (tetradecenoate transport via vectoral Co-A coupling) | ATP [cytosol] + CoA [cytosol] + H+ [extracellular space] + tetradecenoate [extracellular space] -> PPi [cytosol] + H+ [cytosol] + AMP [cytosol] + Tetradecenoyl-CoA [cytosol] | several | 6.2.1.3 | HFBJIN_10905 | -
fatty-acid-CoA ligase (hexadecanoate transport via vectoral Co-A coupling) | ATP [cytosol] + CoA [cytosol] + H+ [extracellular space] + Palmitate [extracellular space] -> PPi [cytosol] + 2 H+ [cytosol] + AMP [cytosol] + Palmitoyl-CoA [cytosol] | several | 6.2.1.3 | HFBJIN_10905 | -
fatty-acid-CoA ligase (hexadecenoate transport via vectoral Co-A coupling) | ATP [cytosol] + CoA [cytosol] + H+ [extracellular space] + hexadecenoate [extracellular space] -> PPi [cytosol] + H+ [cytosol] + AMP [cytosol] + Hexadecenoyl-CoA [cytosol] | several | 6.2.1.3 | HFBJIN_10905 | -
fatty-acid-CoA ligase (octadecanoate transport via vectoral Co-A coupling) | ATP [cytosol] + CoA [cytosol] + H+ [extracellular space] + ocdca [extracellular space] -> PPi [cytosol] + 2 H+ [cytosol] + AMP [cytosol] + strcoa [cytosol] | several | 6.2.1.3 | HFBJIN_10905 | -
fatty-acid-CoA ligase (octadecenoate transport via vectoral Co-A coupling) | ATP [cytosol] + CoA [cytosol] + H+ [extracellular space] + octadecenoate [extracellular space] -> PPi [cytosol] + H+ [cytosol] + AMP [cytosol] + Octadecenoyl-CoA [cytosol] | several | 6.2.1.3 | HFBJIN_10905 | -
fatty-acid-CoA ligase (hexanoate transport via vectoral Co-A coupling) | ATP [cytosol] + CoA [cytosol] + H+ [extracellular space] + Hexanoate [extracellular space] -> PPi [cytosol] + 2 H+ [cytosol] + AMP [cytosol] + Hexanoyl-CoA [cytosol] | several | 6.2.1.3 | HFBJIN_10905 | -
fatty-acid-CoA ligase (octanoate transport via vectoral Co-A coupling) | ATP [cytosol] + CoA [cytosol] + H+ [extracellular space] + octanoate [extracellular space] -> PPi [cytosol] + 2 H+ [cytosol] + AMP [cytosol] + Octanoyl-CoA [cytosol] | several | 6.2.1.3 | HFBJIN_10905 | -
fatty-acid--CoA ligase (octadecynoate) | ATP + CoA + octadecynoate -> PPi + AMP + Octadecynoyl-CoA | cytosol | 6.2.1.3 | HFBJIN_10905 | -
fatty-acyl-ACP hydrolase | H2O + Octadecanoyl-ACP -> H+ + ACP + ocdca | cytosol | 3.1.2.14 | - | -
fatty-acid--CoA ligase (Iso-C16:1) | ATP + CoA + Fatty acid (Iso-C16:1) <-> PPi + H+ + AMP + Iso-C16:1 CoA | cytosol | 6.2.1.3 | HFBJIN_10905 | -
fatty-acid--CoA ligase (anteiso-C17:1) | ATP + CoA + Fatty acid (Anteiso-C17:1) <-> PPi + H+ + AMP + Anteiso-C17:1 CoA | cytosol | 6.2.1.3 | HFBJIN_10905 | -
fatty-acid--CoA ligase (Iso-C17:1) | ATP + CoA + Fatty acid (Iso-C17:1) <-> PPi + H+ + AMP + Iso-C17:1 CoA | cytosol | 6.2.1.3 | HFBJIN_10905 | -
fatty-acid--CoA ligase (Iso-C14:0) | ATP + CoA + fa1 -> PPi + AMP + Iso-C14:0 CoA | cytosol | 6.2.1.3 | HFBJIN_10905 | -
fatty-acid--CoA ligase (anteiso-C15:0) | ATP + CoA + fa4 -> PPi + AMP + Anteiso-C15:0 CoA | cytosol | 6.2.1.3 | HFBJIN_10905 | -
fatty-acid--CoA ligase (Iso-C15:0) | ATP + CoA + fa3 -> PPi + AMP + Iso-C15:0 CoA | cytosol | 6.2.1.3 | HFBJIN_10905 | -
fatty-acid--CoA ligase (Iso-C16:0) | ATP + CoA + fa6 -> PPi + AMP + Iso-C16:0 CoA | cytosol | 6.2.1.3 | HFBJIN_10905 | -
fatty-acid--CoA ligase (Iso-C17:0) | ATP + CoA + fa11 -> PPi + AMP + Iso-C17:0 CoA | cytosol | 6.2.1.3 | HFBJIN_10905 | -
acyl coa transferase (c18:1(c9)) | ATP + CoA + Oleate -> PPi + H+ + AMP + cis-octadec-9-enoyl-coa | cytosol | 6.2.1.3 | HFBJIN_10905 | -
b-ketoacyl synthetase (Iso-C14:0) | 12 H+ + 8 NADPH + 4 Malonyl-acyl-carrierprotein- + Iso-C6:0 ACP -> 4 H2O + 4 CO2 + 8 NADP + 4 ACP + Iso-C14:0 ACP | cytosol | 2.3.1.179, 2.3.1.41 | HFBJIN_05830 or HFBJIN_20365 | -
b-ketoacyl synthetase (Iso-C15:0) | 12 H+ + 8 NADPH + 4 Malonyl-acyl-carrierprotein- + Iso-C7:0 ACP -> 4 H2O + 4 CO2 + 8 NADP + 4 ACP + iso-C15:0 ACP | cytosol | 2.3.1.179, 2.3.1.41 | HFBJIN_05830 or HFBJIN_20365 | -
b-ketoacyl synthetase (C15:0) | 15 H+ + 10 NADPH + 5 Malonyl-acyl-carrierprotein- + Fatty Acid (n-C5:0 ACP) -> 5 H2O + 5 CO2 + 10 NADP + 5 ACP + pentadecanoyl-ACP (n-C15:0ACP) | cytosol | 2.3.1.179, 2.3.1.41 | HFBJIN_05830 or HFBJIN_20365 | -
b-ketoacyl synthetase (Iso-C16:0) | 15 H+ + 10 NADPH + 5 Malonyl-acyl-carrierprotein- + Iso-C6:0 ACP -> 5 H2O + 5 CO2 + 10 NADP + 5 ACP + Iso-C16:0 ACP | cytosol | 2.3.1.179, 2.3.1.41 | HFBJIN_05830 or HFBJIN_20365 | -
b-ketoacyl synthetase (C17:0) | 18 H+ + 12 NADPH + 6 Malonyl-acyl-carrierprotein- + Fatty Acid (n-C5:0 ACP) -> 6 H2O + 6 CO2 + 12 NADP + 6 ACP + heptadecanoyl-ACP (n-C17:0ACP) | cytosol | 2.3.1.179, 2.3.1.41 | HFBJIN_05830 or HFBJIN_20365 | -
MALONYL-ACPDECARBOX-RXN | H+ + Malonyl-acyl-carrierprotein- -> CO2 + Acetyl-ACP | cytosol | 2.3.1.179, 2.3.1.41 | HFBJIN_05830 or HFBJIN_20365 | -
Acyl-[acyl-carrier-protein]:malonyl-[acyl-carrier-protein] C-acyltransferase (decarboxylating) | H+ + Malonyl-acyl-carrierprotein- + Acetyl-ACP -> CO2 + Acetoacetyl-ACP + ACP | cytosol | 2.3.1.179, 2.3.1.41 | HFBJIN_05810 or HFBJIN_05830 or HFBJIN_10905 or HFBJIN_20365 | -

Genes: HFBJIN_10905, HFBJIN_10850, HFBJIN_05840, HFBJIN_12485, HFBJIN_17465, HFBJIN_19930, HFBJIN_05810, HFBJIN_05830, HFBJIN_20365, HFBJIN_03300, HFBJIN_07820, HFBJIN_24465